A_muciniphila_BAA835 (cumbof/muODE): THIAZOLE-SYN-GS1
Organism: an organism or community that the file does not name
5 reactions and 5 genes.

1. 1-Deoxy-D-xylulose-5-phosphate pyruvate-lyase (carboxylating), EC 2.2.1.7
   H+ + Pyruvate + Glyceraldehyde3-phosphate -> CO2 + 1-deoxy-D-xylulose5-phosphate  (cytosol)
   Genes: NC_010655_1_317

2. thiazole synthase, EC 2.8.1.10
   1-deoxy-D-xylulose5-phosphate + C-terminal Gly-NH-CH(2)-C(O)SH residue + Iminoglycine -> 2 H2O + (2R,5Z)-4-methyl-5-[2-(phosphonatooxy)ethylidene]-2,5-dihydro-1,3-thiazole-2-carboxylate + C-terminal Gly-Gly residue  (cytosol)
   Genes: NC_010655_1_721

3. 2-iminoacetate synthase, EC 4.1.99.19
   NADPH + S-Adenosyl-L-methionine + L-Tyrosine -> H+ + NADP + L-Methionine + 5'-Deoxyadenosine + Iminoglycine + p-Cresol  (cytosol)
   Genes: NC_010655_1_1120

4. RXN-9787, EC 2.8.1.7
   L-Cysteine + a [ThiI sulfur-carrier protein]-L-cysteine -> L-Alanine + a ThiI persulfide  (cytosol)
   Genes: NC_010655_1_194 or NC_010655_1_473

5. RXN-9788, EC 2.8.1.7
   2 Reducedferredoxin + a ThiI persulfide + Adenylated-ThiS-Proteins -> AMP + 2 Oxidizedferredoxin + a [ThiI sulfur-carrier protein]-L-cysteine + C-terminal Gly-NH-CH(2)-C(O)SH residue  (cytosol)
   Genes: NC_010655_1_194 or NC_010655_1_473